One subsystem of Saccharomyces cerevisiae-M-839.6428285154682 (SandraCastilloPriego/CarveFungi), a genome-scale metabolic model of Saccharomyces cerevisiae: 5 reactions and 6 genes.
The model file names no subsystems; reactions are grouped by the subsystem or pathway that their identifiers have in BiGG, VMH, KEGG or MetaCyc, so a group may be only a fragment of its pathway.

1. hydrogen-peroxide:hydrogen-peroxide oxidoreductase (1.11.1.6|1.11.1.21)
   2 hydrogen peroxide => 2 H2O + dioxygen  (cytosol)
   Genes: NP_010542.1 or NP_011602.2

2. hydrogen-peroxide:hydrogen-peroxide oxidoreductase (1.11.1.6|1.11.1.21)
   2 hydrogen peroxide => 2 H2O + dioxygen  (peroxisome)

3. formate:NAD+ oxidoreductase (1.2.1.2|1.17.1.9)
   formate + NAD(1-) => CO2 + NADH(2-)  (cytosol)

4. glycine cleavage system (1.4.4.2|1.8.1.4|2.1.2.10)
   glycine zwitterion + NAD(1-) + (6S)-5,6,7,8-tetrahydrofolate <=> CO2 + (6R)-5,10-methylenetetrahydrofolate(2-) + NADH(2-) + ammonium  (cytosol)
   Genes: NP_015308.1 or NP_010302.1

5. glycine cleavage system (1.4.4.2|1.8.1.4|2.1.2.10)
   glycine zwitterion + NAD(1-) + (6S)-5,6,7,8-tetrahydrofolate <=> CO2 + (6R)-5,10-methylenetetrahydrofolate(2-) + NADH(2-) + ammonium  (mitochondrion)
   Genes: NP_013914.1 or NP_116635.1 or NP_010302.1

Subsystem: Glyoxylate and dicarboxylate metabolism